One subsystem of 160490.10 (emmamglass/PATHGENN), a genome-scale metabolic model of Streptococcus pyogenes M1 GAS: 5 reactions and 3 genes.
The model file names no subsystems; reactions are grouped by the subsystem or pathway that their identifiers have in BiGG, VMH, KEGG or MetaCyc, so a group may be only a fragment of its pathway.
Gene identifiers with a prefix, such as spy:SPy_1209, appear to be sequence matches in KEGG and can belong to other species.

reaction | equation | compartment | EC | gene rule | PMID
Rxnbwi-11.D | Pyridoxal + ATP <=> Pyridoxal phosphate + ADP + H+ | cytosol | 2.7.1.35 | spy:SPy_1209 or spy:SPy_1900 | -
2.7.1.35 (Plastidal) | Pyridoxol + ATP <=> Pyridoxine phosphate + ADP + H+ | cytosol | 2.7.1.-, 2.7.1.35 | spy:SPy_1209 or spy:SPy_1900 | -
2.7.1.35 (Plastidal) | PM + ATP <=> Pyridoxamine phosphate + ADP + H+ | cytosol | 2.7.1.35 | spy:SPy_1209 or spy:SPy_1900 | -
NAD-dependent threonine 4-phosphate dehydrogenase | 4-(Phosphonooxy)-threonine + NAD <=> 2-Amino-3-oxo-4-phosphonooxybutyrate + NADH + H+ | cytosol | 1.1.1.262 | rhj:HZY79_12550 | -
rxn05116 | H+ + 2-Amino-3-oxo-4-phosphonooxybutyrate => 3-Amino-2-oxopropyl phosphate + CO2 | cytosol | - | rhj:HZY79_12550 | -

Genes: spy:SPy_1209, spy:SPy_1900, rhj:HZY79_12550

Subsystem: Vitamin B6 metabolism